mitoMAP (BondonMickael/M_xanthus-E_coli-Predation): Pyrimidine synthesis
Organism: Mus musculus
4 reactions and 4 genes.

1. Carbamoyl-phosphate synthase (glutamine-hydrolysing) (CBPS), EC 6.3.5.5
   2 ATP + L-Glutamine + H2O + HCO3- => 2 ADP + Carbamoyl phosphate + L-Glutamate + 2 H + Orthophosphate  (cytosol)
   Genes: Cad or ENSG00000084774
   Rhea 18635, 18633; KEGG R00575; MetaNetX MNXR96485

2. Aspartate carbamoyltransferase (ASPCT), EC 2.1.3.2
   L-Aspartate + Carbamoyl phosphate <=> N-Carbamoyl-L-aspartate + H + Orthophosphate  (cytosol)
   Genes: Cad or ENSG00000084774
   Rhea 20015, 20014; KEGG R01397; MetaNetX MNXR96080

3. Dihydroorotase (DHORTS), EC 3.5.2.3
   (S)-Dihydroorotate + H2O <=> N-Carbamoyl-L-aspartate + H  (cytosol)
   Genes: Cad or ENSG00000084774
   Rhea 24296, 24298; KEGG R01993; MetaNetX MNXR97428

4. Dihydoorotic acid dehydrogenase (quinone10) (DHORD9)
   (S)-Dihydroorotate [cytosol] + Ubiquinone [mitochondrion] => Orotate [cytosol] + Ubiquinol [mitochondrion]
   Genes: Dhodh or ENSG00000102967
   MetaNetX MNXR97423

Genes: Cad, ENSG00000084774, Dhodh, ENSG00000102967